One subsystem of PlantCoreMetabolism v2.0.0 (cropsinsilico/tissue-specific-FBA-models), a genome-scale metabolic model of an organism or community that the file does not name: 3 reactions.

1. CHORISMATEMUT-RXN:Chorismate mutase, EC 5.4.99.5
   Chorismate => Prephenate  (plastid)

2. PREPHENATE-TRANSAMINE-RXN:glutamate-prephenate aminotransferase, EC 2.6.1.79
   L-Glutamate + Prephenate => 2-KETOGLUTARATE + CPD-659  (plastid)

3. RXN-5682:NIL, EC 1.3.1.43
   CPD-659 + NADP => CARBON-DIOXIDE + L-Tyrosine + NADPH  (plastid)

Subsystem: tyrosinebiosynthesisII